2702.463 (emmamglass/bacterialvaginosis_interactions): Nicotinate and nicotinamide metabolism
Organism: Gardnerella vaginalis
9 reactions and 11 genes.
The model file names no subsystems; reactions are grouped by the subsystem or pathway that their identifiers have in BiGG, VMH, KEGG or MetaCyc, so a group may be only a fragment of its pathway.
Identifiers like mul:MUL_3692 are KEGG genes, often of other species, which seem to stand in for this genome's matching genes.

1. Atp:Nicotinamide-Nucleotide Adenylyltransferase, Nucleus (rxn35311_c), EC 2.7.7.1, 2.7.7.18
   Nicotinamide ribonucleotide + ATP <=> NAD + PPi  (cytosol)
   Genes: mul:MUL_3692 or gvh:HMPREF9231_0707

2. Rxnbwi-19.X (rxn38696_c), EC 2.7.1.23
   ATP + NAD <=> NADP + ADP + H+  (cytosol)
   Genes: gvg:HMPREF0421_20594

3. Nicotinamide-D-ribonucleotide amidohydrolase (rxn01669_c), EC 3.5.1.42
   H2O + Nicotinamide ribonucleotide <=> NH3 + Nicotinate ribonucleotide  (cytosol)
   Genes: gvg:HMPREF0421_20869

4. Nicotinate Phosphoribosyltransferase (rxn31946_c), EC 2.4.2.11
   Nicotinate ribonucleotide + PPi <=> Niacin + PRPP  (cytosol)
   Genes: aaxa:NCTC10138_01451 or gvh:HMPREF9231_0401

5. Atp:Nicotinamide-Nucleotide Adenylyltransferase, Nucleus (rxn35310_c), EC 2.7.7.1, 2.7.7.18
   ATP + Nicotinate ribonucleotide => PPi + Deamido-NAD  (cytosol)
   Genes: mul:MUL_3692 or gvh:HMPREF9231_0707

6. Nad(+) Synthase (Glutamine-Hydrolysing) (rxn33083_c), EC 6.3.5.1
   Deamido-NAD + H2O + ATP + L-Glutamine => NAD + PPi + AMP + L-Glutamate + 2 H+  (cytosol)
   Genes: gvg:HMPREF0421_20632

7. Nicotinate D-ribonucleotide phosphohydrolase (rxn02400_c), EC 3.1.3.5
   H2O + Nicotinate ribonucleotide => Nicotinate D-ribonucleoside + Phosphate  (cytosol)
   Genes: bih:BIP78_1623

8. Nicotinamide ribonucleotide phosphohydrolase (rxn30860_c), EC 3.1.3.5
   H2O + Nicotinamide ribonucleotide <=> Phosphate + N-Ribosylnicotinamide  (cytosol)
   Genes: bih:BIP78_1623

9. N-ribosylnicotinamide ribohydrolase (rxn15165_c), EC 3.2.2.-, 3.2.2.1
   N-Ribosylnicotinamide + H2O => Nicotinamide + H+ + beta-D-Ribofuranose  (cytosol)
   Genes: gvg:HMPREF0421_21146 or gvh:HMPREF9231_1032 or gva:HMPREF0424_1044

Genes: gvg:HMPREF0421_20632, aaxa:NCTC10138_01451, gvh:HMPREF9231_0401, gvg:HMPREF0421_21146, gvh:HMPREF9231_1032, gva:HMPREF0424_1044, mul:MUL_3692, gvh:HMPREF9231_0707, gvg:HMPREF0421_20594, gvg:HMPREF0421_20869, bih:BIP78_1623